# Pyrimidine metabolism - Vibrio vulnificus YJ016
KEGG pathway vvy00240
Organism: Vibrio vulnificus YJ016 (Prokaryotes > Bacteria > other Gammaproteobacteria > Vibrio)
The steps and any description are KEGG's general ones. This genome's genes are matched to them by orthology.
Class: Metabolism > Nucleotide metabolism

[De novo pyrimidine biosynthesis, glutamine (+ PRPP) => UMP (module M00051, complete in this genome)]
Step 1: L-Glutamine => Carbamoyl phosphate. 2 ATP + L-Glutamine + HCO3- + H2O <=> 2 ADP + Orthophosphate + L-Glutamate + Carbamoyl phosphate (R00575, EC 6.3.5.5). Catalysed by carbamoyl-phosphate synthase large subunit: VV0625; carbamoyl-phosphate synthase small subunit: VV0624.
Step 2: Carbamoyl phosphate => N-Carbamoyl-L-aspartate. Carbamoyl phosphate + L-Aspartate <=> Orthophosphate + N-Carbamoyl-L-aspartate (R01397, EC 2.1.3.2). Catalysed by aspartate carbamoyltransferase catalytic subunit: VV2920; aspartate carbamoyltransferase regulatory subunit: VV2921.
Step 3: N-Carbamoyl-L-aspartate <=> (S)-Dihydroorotate. (S)-Dihydroorotate + H2O <=> N-Carbamoyl-L-aspartate (R01993, EC 3.5.2.3). Catalysed by dihydroorotase: VVA0407.
Step 4: (S)-Dihydroorotate <=> Orotate. (S)-Dihydroorotate + Quinone <=> Orotate + Hydroquinone (R01868, EC 1.3.5.2). Catalysed by dihydroorotate dehydrogenase: VV1654.
Step 5: Orotate + 5-Phospho-alpha-D-ribose 1-diphosphate <=> Orotidine 5'-phosphate. Orotidine 5'-phosphate + Diphosphate <=> Orotate + 5-Phospho-alpha-D-ribose 1-diphosphate (R01870, EC 2.4.2.10). Catalysed by orotate phosphoribosyltransferase: VV0280.
Step 6: Orotidine 5'-phosphate => UMP. Orotidine 5'-phosphate <=> UMP + CO2 (R00965, EC 4.1.1.23). Catalysed by orotidine-5'-phosphate decarboxylase: VV1304.

[Pyrimidine ribonucleotide biosynthesis, UMP => UDP/UTP,CDP/CTP (module M00052, complete in this genome)]
Step 1: UMP <=> UDP. ATP + UMP <=> ADP + UDP (R00158, EC 2.7.4.22). Catalysed by uridylate kinase: VV2555.
Step 2: UDP <=> UTP. ATP + UDP <=> ADP + UTP (R00156, EC 2.7.4.6). Catalysed by nucleoside-diphosphate kinase: VV0763.
Step 3: UTP => CTP. ATP + UTP + Ammonia <=> ADP + Orthophosphate + CTP (R00571, EC 6.3.4.2). Catalysed by CTP synthase: VV2819. Alternatively: ATP + UTP + L-Glutamine + H2O <=> ADP + Orthophosphate + CTP + L-Glutamate (R00573, EC 6.3.4.2). Catalysed by CTP synthase: VV2819.
Step 4: CTP <=> CDP. ATP + CDP <=> ADP + CTP (R00570, EC 2.7.4.6). Catalysed by nucleoside-diphosphate kinase: VV0763.

[Deoxyribonucleotide biosynthesis, ADP/GDP/CDP/UDP => dATP/dGTP/dCTP/dUTP (module M00053, complete in this genome)]
Step 1: ADP => dADP. dADP + Thioredoxin disulfide + H2O <=> Thioredoxin + ADP (R02017, EC 1.17.4.1). Catalysed by ribonucleoside-diphosphate reductase alpha chain: VV1244; ribonucleoside-diphosphate reductase beta chain: VV1243.
Step 2: dADP => dATP. ATP + dADP <=> ADP + dATP (R01137, EC 2.7.4.6). Catalysed by nucleoside-diphosphate kinase: VV0763.
Step 3: New starting compound: GDP => dGDP. dGDP + Thioredoxin disulfide + H2O <=> GDP + Thioredoxin (R02019, EC 1.17.4.1). Catalysed by ribonucleoside-diphosphate reductase alpha chain: VV1244; ribonucleoside-diphosphate reductase beta chain: VV1243.
Step 4: dGDP => dGTP. ATP + dGDP <=> ADP + dGTP (R01857, EC 2.7.4.6). Catalysed by nucleoside-diphosphate kinase: VV0763.
Step 5: New starting compound: CDP => dCDP. dCDP + Thioredoxin disulfide + H2O <=> Thioredoxin + CDP (R02024, EC 1.17.4.1). Catalysed by ribonucleoside-diphosphate reductase alpha chain: VV1244; ribonucleoside-diphosphate reductase beta chain: VV1243.
Step 6: dCDP <=> dCTP. ATP + dCDP <=> ADP + dCTP (R02326, EC 2.7.4.6). Catalysed by nucleoside-diphosphate kinase: VV0763.
Step 7: New starting compound: UDP => dUDP. dUDP + Thioredoxin disulfide + H2O <=> Thioredoxin + UDP (R02018, EC 1.17.4.1). Catalysed by ribonucleoside-diphosphate reductase alpha chain: VV1244; ribonucleoside-diphosphate reductase beta chain: VV1243.
Step 8: dUDP <=> dUTP. ATP + dUDP <=> ADP + dUTP (R02331, EC 2.7.4.6). Catalysed by nucleoside-diphosphate kinase: VV0763.

[Pyrimidine deoxyribonucleotide biosynthesis, UDP => dTTP (module M00938, partly present)]
Step 1: UDP => dUDP. Reaction R02018 (VV1244, VV1243), as in step 7 of module M00053.
Step 2: dUDP <=> dUTP. Reaction R02331 (VV0763), as in step 8 of module M00053.
Step 3: dUTP => dUMP. Reaction R02100. No gene is listed for this step.
Step 4: dUMP => dTMP. dUMP + 5,10-Methylenetetrahydrofolate <=> Dihydrofolate + dTMP (R02101, EC 2.1.1.45). Catalysed by thymidylate synthase: VV0679.
Step 5: dTMP => dTDP. ATP + dTMP <=> ADP + dTDP (R02094, EC 2.7.4.9). Catalysed by dTMP kinase: VV1280.
Step 6: dTDP <=> dTTP. ATP + dTDP <=> ADP + dTTP (R02093, EC 2.7.4.6). Catalysed by nucleoside-diphosphate kinase: VV0763.

[Further reactions]
* Uracil => UMP. UMP + Diphosphate <=> Uracil + 5-Phospho-alpha-D-ribose 1-diphosphate (R00966, EC 2.4.2.9). Catalysed by uracil phosphoribosyltransferase: VV2514.
* UMP => Uridine. UMP + H2O <=> Uridine + Orthophosphate (R00963, EC 3.1.3.5, 3.1.3.-). Catalysed by 5'-nucleotidase: VVA0742; 5'/3'-nucleotidase: VV2812; pyrimidine 5'-nucleotidase: VVA0467; 5'-nucleotidase / UDP-sugar diphosphatase: VV0936.
* Uridine => UMP. ATP + Uridine <=> ADP + UMP (R00964, EC 2.7.1.48). Catalysed by uridine kinase: VV1261.
* UMP => Uracil. UMP + H2O <=> Uracil + D-Ribose 5-phosphate (R12955, EC 3.2.2.10). Catalysed by pyrimidine/purine-5'-nucleotide nucleosidase: VV0884.
* Uridine => UMP. UTP + Uridine <=> UDP + UMP (R00967). Catalysed by uridine kinase: VV1261.
* Uridine => UMP. GTP + Uridine <=> GDP + UMP (R00968, EC 2.7.1.48). Catalysed by uridine kinase: VV1261.
* Uridine => UMP. ITP + Uridine <=> IDP + UMP (R00970). Catalysed by uridine kinase: VV1261.
* Uridine <=> Uracil. Uridine + Orthophosphate <=> Uracil + alpha-D-Ribose 1-phosphate (R01876, EC 2.4.2.2, 2.4.2.3). Catalysed by uridine phosphorylase: VV2377, VVA0211; purine/pyrimidine-nucleoside phosphorylase: VVA0047.
* Uridine => UMP. dGTP + Uridine <=> dGDP + UMP (R01880). Catalysed by uridine kinase: VV1261.
* Uridine => UMP. dTTP + Uridine <=> dTDP + UMP (R02097). Catalysed by uridine kinase: VV1261.
* Uridine => UMP. dCTP + Uridine <=> dCDP + UMP (R02327). Catalysed by uridine kinase: VV1261.
* Uridine => UMP. dUTP + Uridine <=> dUDP + UMP (R02332). Catalysed by uridine kinase: VV1261.
* dUMP => dUDP. ATP + dUMP <=> ADP + dUDP (R02098, EC 2.7.4.9). Catalysed by dTMP kinase: VV1280.
* dUMP => Deoxyuridine. dUMP + H2O <=> Deoxyuridine + Orthophosphate (R02102, EC 3.1.3.5, 3.1.3.89, 3.1.3.-). Catalysed by 5'-nucleotidase: VVA0742; 5'/3'-nucleotidase: VV2812; 5'-deoxynucleotidase: VV1113; pyrimidine 5'-nucleotidase: VVA0467; 5'-nucleotidase / UDP-sugar diphosphatase: VV0936.
* Deoxyuridine => dUMP. ATP + Deoxyuridine <=> ADP + dUMP (R02099, EC 2.7.1.21). Catalysed by thymidine kinase: VV1363.
* Deoxyuridine <=> Uracil. Deoxyuridine + Orthophosphate <=> Uracil + 2-Deoxy-D-ribose 1-phosphate (R02484, EC 2.4.2.3, 2.4.2.4). Catalysed by uridine phosphorylase: VV2377, VVA0211; thymidine phosphorylase: VV2678.
* dTMP => Thymidine. dTMP + H2O <=> Thymidine + Orthophosphate (R01569, EC 3.1.3.5, 3.1.3.89, 3.1.3.-). Catalysed by 5'-nucleotidase: VVA0742; 5'/3'-nucleotidase: VV2812; 5'-deoxynucleotidase: VV1113; pyrimidine 5'-nucleotidase: VVA0467; 5'-nucleotidase / UDP-sugar diphosphatase: VV0936.
* Thymidine => dTMP. ATP + Thymidine <=> ADP + dTMP (R01567, EC 2.7.1.21). Catalysed by thymidine kinase: VV1363.
* dTMP => Thymine. dTMP + H2O <=> Thymine + 2-Deoxy-D-ribose 1-phosphate (R12956, EC 3.2.2.10). Catalysed by pyrimidine/purine-5'-nucleotide nucleosidase: VV0884.
* Thymidine <=> Thymine + 2-Deoxy-D-ribose 1-phosphate. Thymidine + Orthophosphate <=> Thymine + 2-Deoxy-D-ribose 1-phosphate (R01570, EC 2.4.2.2, 2.4.2.4). Catalysed by thymidine phosphorylase: VV2678; purine/pyrimidine-nucleoside phosphorylase: VVA0047.
* dTTP => dTMP. dTTP + H2O <=> dTMP + Diphosphate (R11323, EC 3.6.1.9, 3.6.1.-). Catalysed by nucleoside triphosphate diphosphatase: VV2820; nucleoside triphosphate pyrophosphatase: VV2931.
* UTP => UMP. UTP + H2O <=> UMP + Diphosphate (R00662, EC 3.6.1.9, 3.6.1.-). Catalysed by nucleoside triphosphate diphosphatase: VV2820; nucleoside triphosphate pyrophosphatase: VV2931; UTP pyrophosphatase: VV1487.
* UTP => dUTP. UTP + Formate <=> dUTP + CO2 + H2O (R11635, EC 1.1.98.6). Catalysed by ribonucleoside-triphosphate reductase (formate): VVA0895.
* CTP => CMP. CTP + H2O <=> CMP + Diphosphate (R00515, EC 3.6.1.9, 3.6.1.-). Catalysed by nucleoside triphosphate diphosphatase: VV2820; nucleoside triphosphate pyrophosphatase: VV2931.
* CMP => Cytosine. CMP + H2O <=> Cytosine + D-Ribose 5-phosphate (R00510, EC 3.2.2.10). Catalysed by pyrimidine/purine-5'-nucleotide nucleosidase: VV0884.
* Cytosine => Uracil. Cytosine + H2O <=> Uracil + Ammonia (R00974, EC 3.5.4.1). Catalysed by cytosine/creatinine deaminase: VVA1255.
* Cytosine <=> Cytidine. Cytidine + Orthophosphate <=> Cytosine + alpha-D-Ribose 1-phosphate (R02296, EC 2.4.2.2). Catalysed by purine/pyrimidine-nucleoside phosphorylase: VVA0047.
* Cytidine => CMP. ATP + Cytidine <=> ADP + CMP (R00513, EC 2.7.1.48). Catalysed by uridine kinase: VV1261.
* CMP => Cytidine. CMP + H2O <=> Cytidine + Orthophosphate (R00511, EC 3.1.3.5, 3.1.3.-). Catalysed by 5'-nucleotidase: VVA0742; 5'/3'-nucleotidase: VV2812; pyrimidine 5'-nucleotidase: VVA0467; 5'-nucleotidase / UDP-sugar diphosphatase: VV0936.
* Cytidine => CMP. UTP + Cytidine <=> UDP + CMP (R00516). Catalysed by uridine kinase: VV1261.
* CMP <=> CDP. ATP + CMP <=> ADP + CDP (R00512, EC 2.7.4.25). Catalysed by CMP/dCMP kinase: VV1299.
* dCMP => dUMP. dCMP + H2O <=> dUMP + Ammonia (R01663, EC 3.5.4.12). Catalysed by dCMP deaminase: VVA1080.
* dCMP => Deoxycytidine. dCMP + H2O <=> Deoxycytidine + Orthophosphate (R01664, EC 3.1.3.5, 3.1.3.89, 3.1.3.-). Catalysed by 5'-nucleotidase: VVA0742; 5'/3'-nucleotidase: VV2812; 5'-deoxynucleotidase: VV1113; pyrimidine 5'-nucleotidase: VVA0467; 5'-nucleotidase / UDP-sugar diphosphatase: VV0936.
* dCMP <=> dCDP. ATP + dCMP <=> ADP + dCDP (R01665, EC 2.7.4.25). Catalysed by CMP/dCMP kinase: VV1299.
* 2'-Deoxy-5-hydroxymethylcytidine-5'-diphosphate => 2'-Deoxy-5-hydroxymethylcytidine-5'-triphosphate. 2'-Deoxy-5-hydroxymethylcytidine-5'-diphosphate + ATP <=> 2'-Deoxy-5-hydroxymethylcytidine-5'-triphosphate + ADP (R00139, EC 2.7.4.6). Catalysed by nucleoside-diphosphate kinase: VV0763.
* Deoxycytidine => Deoxyuridine. Deoxycytidine + H2O <=> Deoxyuridine + Ammonia (R02485, EC 3.5.4.5). Catalysed by cytidine deaminase: VV1962.
* Cytidine => CMP. GTP + Cytidine <=> GDP + CMP (R00517, EC 2.7.1.48). Catalysed by uridine kinase: VV1261.
* Cytidine => CMP. dATP + Cytidine <=> dADP + CMP (R01548). Catalysed by uridine kinase: VV1261.
* Cytidine => Uridine. Cytidine + H2O <=> Uridine + Ammonia (R01878, EC 3.5.4.5). Catalysed by cytidine deaminase: VV1962.
* Cytidine => CMP. dGTP + Cytidine <=> dGDP + CMP (R02091). Catalysed by uridine kinase: VV1261.
* Cytidine => CMP. dCTP + Cytidine <=> dCDP + CMP (R02371). Catalysed by uridine kinase: VV1261.
* Cytidine => CMP. dUTP + Cytidine <=> dUDP + CMP (R02372). Catalysed by uridine kinase: VV1261.
* CTP => 3',5'-Cyclic CMP. CTP <=> 3',5'-Cyclic CMP + Diphosphate (R00574, EC 4.6.1.6). Catalysed by cytidylate cyclase: VV1757.
* CTP => dCTP. CTP + Formate <=> dCTP + CO2 + H2O (R11636, EC 1.1.98.6). Catalysed by ribonucleoside-triphosphate reductase (formate): VVA0895.
* 5-Methylcytosine => Thymine. 5-Methylcytosine + H2O <=> Thymine + Ammonia (R01411, EC 3.5.4.1). Catalysed by cytosine/creatinine deaminase: VVA1255.
* 2',3'-Cyclic UMP => 3'-UMP. 2',3'-Cyclic UMP + H2O <=> 3'-UMP (R03538, EC 3.1.4.16). Catalysed by 2',3'-cyclic-nucleotide 2'-phosphodiesterase / 3'-nucleotidase: VV0409.
* 3'-UMP => Uridine. 3'-UMP + H2O <=> Uridine + Orthophosphate (R01877, EC 3.1.3.6). Catalysed by 2',3'-cyclic-nucleotide 2'-phosphodiesterase / 3'-nucleotidase: VV0409; 5'/3'-nucleotidase: VV2812.
* 2',3'-Cyclic CMP => 3'-CMP. 2',3'-Cyclic CMP + H2O <=> 3'-CMP (R03929, EC 3.1.4.16). Catalysed by 2',3'-cyclic-nucleotide 2'-phosphodiesterase / 3'-nucleotidase: VV0409.
* 3'-CMP => Cytidine. 3'-CMP + H2O <=> Cytidine + Orthophosphate (R02370, EC 3.1.3.6). Catalysed by 2',3'-cyclic-nucleotide 2'-phosphodiesterase / 3'-nucleotidase: VV0409; 5'/3'-nucleotidase: VV2812.

[Modules complete in this genome]
* De novo pyrimidine biosynthesis, glutamine (+ PRPP) => UMP (M00051)
* Pyrimidine ribonucleotide biosynthesis, UMP => UDP/UTP,CDP/CTP (M00052)
* Deoxyribonucleotide biosynthesis, ADP/GDP/CDP/UDP => dATP/dGTP/dCTP/dUTP (M00053)
